76123.5 (emmamglass/PATHGENN): Pentose phosphate pathway
Organism: Hoylesella enoeca
12 reactions and 13 genes.
The model file names no subsystems; reactions are grouped by the subsystem or pathway that their identifiers have in BiGG, VMH, KEGG or MetaCyc, so a group may be only a fragment of its pathway.
Gene identifiers with a prefix, such as peo:AS203_05015, appear to be sequence matches in KEGG and can belong to other species.

- ATP + Glycerate <-> ADP + H+ + 2-Phospho-D-glycerate in the cytosol. ATP:(R)-glycerate 2-phosphotransferase (EC 2.7.1.-, 2.7.1.165, 2.7.1.31), encoded by peo:AS203_05015.
- Ribose 1-phosphate <-> alpha-D-Ribose 5-phosphate in the cytosol. Phosphoglucomutase (EC 5.4.2.2, 5.4.2.7), encoded by peo:AS203_07845 or salx:SALLE_v1c03860.
- D-Xylulose5-phosphate + alpha-D-Ribose 5-phosphate <-> Sedoheptulose7-phosphate + Glyceraldehyde3-phosphate in the cytosol. Transketolase (EC 2.2.1.1), encoded by peo:AS203_09155.
- deoxyribose-5-phosphate <-> Acetaldehyde + Glyceraldehyde3-phosphate in the cytosol. 2-Deoxy-D-Ribose-5-Phosphate Acetaldehyde-Lyase (D-Glyceraldehyde-3-Phosphate-Forming) (EC 4.1.2.4), encoded by peo:AS203_11915.
- 2-Keto-3-deoxy-6-phosphogluconate <-> Pyruvate + Glyceraldehyde3-phosphate in the cytosol. 2-Dehydro-3-Deoxy-D-Gluconate-6-Phosphate D-Glyceraldehyde-3-Phosphate-Lyase (EC 4.1.2.-, 4.1.2.14), encoded by peo:AS203_10895.
- D-Xylulose5-phosphate + D-Erythrose4-phosphate <-> Glyceraldehyde3-phosphate + 6-O-phosphonato-beta-D-fructofuranose in the cytosol. D-Fructose 6-phosphate:D-glyceraldehyde-3-phosphate glycolaldehyde transferase (EC 2.2.1.1), encoded by peo:AS203_09155.
- D-Ribose + ATP <-> ADP + H+ + ribose-5-phosphate in the cytosol. Ribokinase (EC 2.7.1.15), encoded by pvl:AOB99_08105 or mbj:KQ51_01759.
- ribose-5-phosphate <-> D-Ribulose5-phosphate in the cytosol. 5-phosphoribose isomerase (EC 5.3.1.6), encoded by peo:AS203_09150 or pcay:FRD00_24375.
- D-Ribulose5-phosphate <-> D-Xylulose5-phosphate in the cytosol. Erythrose-4-Phosphate Epimerase (EC 5.1.3.1), encoded by peo:AS203_03750.
- ATP + ribose-5-phosphate <-> AMP + H+ + PRPP in the cytosol. 5-phosphoribose pyrophosphorylase (EC 2.7.6.1), encoded by peo:AS203_03775.
- deoxyribose-5-phosphate + ADP + H+ <-> Thyminose + ATP in the cytosol. Deoxyribokinase (EC 2.7.1.15), encoded by pvl:AOB99_08105 or mbj:KQ51_01759.
- 2-keto-3-deoxygluconate + ATP <-> 2-Dehydro-3-deoxy-D-galactonate 6-phosphate + ADP + H+ in the cytosol. ATP:2-dehydro-3-deoxy-D-gluconate 6-phosphotransferase (EC 2.7.1.45), encoded by peo:AS203_10900.